Sulfur metabolism in Kosmotoga olearia (strain TBF 19.5.1)
Subsystem of Path2Models BMID000000140326, a genome-scale metabolic model of Kosmotoga olearia (strain TBF 19.5.1). It holds 4 reactions and 5 genes.
The model assigns no subsystems; reactions are grouped by the KEGG pathway of their KEGG reaction, so a group may be only a fragment of its pathway. Arrows are two-way because the pipeline did not curate directions.

1. O3-acetyl-L-serine:hydrogen-sulfide 2-amino-2-carboxyethyltransferase (MNXR30965_i), EC 2.5.1.47, 2.5.1.49, 2.5.1.65, 4.2.99.8
   acetate + L-cysteine zwitterion <=> O-acetyl-L-serine zwitterion + hydrogen sulfide  (intracellular)
   Genes: Kole_1344 or MetaCyc_GHRV_1372_MONOMER
   KEGG R00897

2. acetyl-CoA:L-serine O-acetyltransferase (MNXR4808_i), EC 2.3.1.30
   CoA + O-acetyl-L-serine zwitterion <=> acetyl-CoA(4-) + L-serine  (intracellular)
   Genes: Kole_1345 or MetaCyc_GHRV_1373_MONOMER
   KEGG R00586

3. hydrogen-sulfide:NADP+ oxidoreductase (MNXR32737_i), EC 1.8.1.2, 1.8.2.2
   3 H2O + 3 NADP(+) + hydrogen sulfide <=> 3 H(+) + 3 NADPH + HSO(3)(-)  (intracellular)
   KEGG R00858

4. adenosine 3',5'-bisphosphate,sulfite:oxidized-thioredoxin oxidoreductase (3'-phosphoadenosine-5'-phosphosulfate -forming) (MNXR4102_i), EC 1.8.4.8
   H(+) + thioredoxin disulfide + adenosine 3',5'-bisphosphate + HSO(3)(-) <=> thioredoxin + 3'-phosphoadenosine-5'-phosphosulfate  (intracellular)
   Genes: MetaCyc_GHRV_2195_MONOMER
   KEGG R02021